De Novo Triacylglycerol Biosynthesis TG(20:3(5Z,8Z,11Z)/24:0/20:5(5Z,8Z,11Z,14Z,17Z)) (SMP0171986)

Organism: Rattus norvegicus
Category: Metabolite Pathway / Metabolic
Propagated by homology from SMP0023096

Description
A triglyceride (TG, triacylglycerol, TAG, or triacylglyceride) is an ester derived from glycerol and three fatty acids. Triglycerides are the main constituents of body fat in humans and other animals, as well as vegetable fat. They are also present in the blood to enable the bidirectional transference of adipose fat and blood glucose from the liver, and are a major component of human skin oils. (Wikipedia) De novo biosynthesis of triglycerides is also known as the phosphatidic acid pathway, and it is mainly associated with the liver and adipose tissue. All membrane-localized enzymes are coloured dark green in the image. First, dihydroxyacetone phosphate (or glycerone phosphate) from glycolysis is used by the cytosolic enzyme glycerol-3-phosphate dehydrogenase [NAD(+)] to synthesize sn-glycerol 3-phosphate. Second, the mitochondrial outer membrane enzyme glycerol-3-phosphate acyltransferase esterifies an acyl-group to the sn-1 position of sn-glycerol 3-phosphate to form 1-acyl-sn-glycerol 3-phosphate (lysophosphatidic acid or LPA). The next three steps are localized to the endoplasmic reticulum membrane. The enzyme 1-acyl-sn-glycerol-3-phosphate acyltransferase converts LPA into phosphatidic acid (1,2-diacyl-sn-glycerol 3-phosphate) by esterifying an acyl-group to the sn-2 position of the glycerol backbone. Next, magnesium-dependent phosphatidate phosphatase catalyzes the conversion of phosphatidic acid into diacylglycerol. Last, the enzyme diacylglycerol O-acyltransferase synthesizes triacylglycerol from diacylglycerol and a fatty acyl-CoA.

Proteins
Glycerol-3-phosphate dehydrogenase [NAD(+)], cytoplasmic (Gpd1, Q5I0F4)

Metabolites
Coenzyme A; DG(20:3(5Z,8Z,11Z)/24:0/0:0); Dihydroxyacetone phosphate; Eicosapentaenoyl-CoA; Glycerol 3-phosphate; Hydrogen Ion; LysoPA(20:3(5Z,8Z,11Z)/0:0); Meadoyl-CoA; NAD; NADH; PA(20:3(5Z,8Z,11Z)/24:0); Phosphate; Tetracosanoyl-CoA  ; TG(20:3(5Z,8Z,11Z)/24:0/20:5(5Z,8Z,11Z,14Z,17Z)); Water

Reactions among these elements
1. Dihydroxyacetone phosphate + NADH => Glycerol 3-phosphate + NAD; enzyme: Glycerol-3-phosphate dehydrogenase [NAD(+)], cytoplasmic
2. Meadoyl-CoA + Glycerol 3-phosphate => Coenzyme A + LysoPA(20:3(5Z,8Z,11Z)/0:0); enzyme: Glycerol-3-phosphate acyltransferase (Gpat2)
3. LysoPA(20:3(5Z,8Z,11Z)/0:0) + Tetracosanoyl-CoA   => Coenzyme A + PA(20:3(5Z,8Z,11Z)/24:0); enzyme: 1-Acyl-sn-glycerol-3-phosphate acyltransferase
4. PA(20:3(5Z,8Z,11Z)/24:0) + Water => DG(20:3(5Z,8Z,11Z)/24:0/0:0) + Phosphate; enzyme: Phosphatidate phosphatase
5. DG(20:3(5Z,8Z,11Z)/24:0/0:0) + Eicosapentaenoyl-CoA => TG(20:3(5Z,8Z,11Z)/24:0/20:5(5Z,8Z,11Z,14Z,17Z)) + Coenzyme A; enzyme: Diacylglycerol O-acyltransferase

References
PMID 15057822, PMID 22673903